Valine, leucine and isoleucine degradation - Alteromonas stellipolaris LMG 21861
KEGG pathway asq00280
Organism: Alteromonas stellipolaris LMG 21861 (Prokaryotes > Bacteria > other Gammaproteobacteria > Alteromonas)
The steps and any description are KEGG's general ones. This genome's genes are matched to them by orthology.
Class: Metabolism > Amino acid metabolism

[Leucine degradation, leucine => acetoacetate + acetyl-CoA (module M00036, complete in this genome)]
1) L-Leucine <=> 4-Methyl-2-oxopentanoate. L-Leucine + 2-Oxoglutarate <=> 4-Methyl-2-oxopentanoate + L-Glutamate (R01090, EC 2.6.1.42). Catalysed by branched-chain amino acid aminotransferase: AVL57_20620.
2) 4-Methyl-2-oxopentanoate + Enzyme N6-(lipoyl)lysine => [Dihydrolipoyllysine-residue (2-methylpropanoyl)transferase] S-(3-methylbutanoyl)dihydrolipoyllysine. 4-Methyl-2-oxopentanoate + Thiamin diphosphate <=> 3-Methyl-1-hydroxybutyl-ThPP + CO2 (R07601, EC 1.2.4.4). Catalysed by 2-oxoisovalerate dehydrogenase E1 component subunit alpha: AVL57_06200; 2-oxoisovalerate dehydrogenase E1 component subunit beta: AVL57_06205. Then: 3-Methyl-1-hydroxybutyl-ThPP + Enzyme N6-(lipoyl)lysine <=> [Dihydrolipoyllysine-residue (2-methylpropanoyl)transferase] S-(3-methylbutanoyl)dihydrolipoyllysine + Thiamin diphosphate (R07602, EC 1.2.4.4). Catalysed by 2-oxoisovalerate dehydrogenase E1 component subunit alpha: AVL57_06200; 2-oxoisovalerate dehydrogenase E1 component subunit beta: AVL57_06205.
3) [Dihydrolipoyllysine-residue (2-methylpropanoyl)transferase] S-(3-methylbutanoyl)dihydrolipoyllysine => 3-Methylbutanoyl-CoA + Enzyme N6-(dihydrolipoyl)lysine. 3-Methylbutanoyl-CoA + Enzyme N6-(dihydrolipoyl)lysine <=> CoA + [Dihydrolipoyllysine-residue (2-methylpropanoyl)transferase] S-(3-methylbutanoyl)dihydrolipoyllysine (R04097, EC 2.3.1.168). Catalysed by 2-oxoisovalerate dehydrogenase E2 component (dihydrolipoyl transacylase): AVL57_06210.
4) Enzyme N6-(dihydrolipoyl)lysine => Enzyme N6-(lipoyl)lysine. Enzyme N6-(dihydrolipoyl)lysine + NAD+ <=> Enzyme N6-(lipoyl)lysine + NADH + H+ (R07618, EC 1.8.1.4). Catalysed by dihydrolipoyl dehydrogenase: AVL57_16245.
5) From the product of step 3: 3-Methylbutanoyl-CoA => 3-Methylcrotonyl-CoA. 3-Methylbutanoyl-CoA + FAD <=> 3-Methylcrotonyl-CoA + FADH2 (R04095, EC 1.3.8.4, 1.3.8.7). Catalysed by acyl-CoA dehydrogenase: AVL57_01840, AVL57_12285; isovaleryl-CoA dehydrogenase: AVL57_08280.
6) 3-Methylcrotonyl-CoA => 3-Methylglutaconyl-CoA. ATP + 3-Methylcrotonyl-CoA + HCO3- <=> ADP + Orthophosphate + 3-Methylglutaconyl-CoA (R04138, EC 6.4.1.4). Catalysed by 3-methylcrotonyl-CoA carboxylase alpha subunit: AVL57_08295; 3-methylcrotonyl-CoA carboxylase beta subunit: AVL57_08285.
7) 3-Methylglutaconyl-CoA <=> (S)-3-Hydroxy-3-methylglutaryl-CoA. (S)-3-Hydroxy-3-methylglutaryl-CoA <=> 3-Methylglutaconyl-CoA + H2O (R02085, EC 4.2.1.18). Catalysed by methylglutaconyl-CoA hydratase: AVL57_08290.
8) (S)-3-Hydroxy-3-methylglutaryl-CoA => Acetoacetate. (S)-3-Hydroxy-3-methylglutaryl-CoA <=> Acetyl-CoA + Acetoacetate (R01360, EC 4.1.3.4). Catalysed by hydroxymethylglutaryl-CoA lyase: AVL57_08300, AVL57_15700.

[Further reactions]
- (S)-Methylmalonyl-CoA <=> (R)-Methylmalonyl-CoA. (R)-Methylmalonyl-CoA <=> (S)-Methylmalonyl-CoA (R02765, EC 5.1.99.1). Catalysed by methylmalonyl-CoA/ethylmalonyl-CoA epimerase: AVL57_15720.
- L-Leucine <=> 4-Methyl-2-oxopentanoate. L-Leucine + H2O + NAD+ <=> 4-Methyl-2-oxopentanoate + Ammonia + NADH + H+ (R01088, EC 1.4.1.9). Catalysed by leucine dehydrogenase: AVL57_10670.
- 3-Methyl-2-oxobutanoic acid + Thiamin diphosphate => 2-Methyl-1-hydroxypropyl-ThPP. 3-Methyl-2-oxobutanoic acid + Thiamin diphosphate <=> 2-Methyl-1-hydroxypropyl-ThPP + CO2 (R07599, EC 1.2.4.4). Catalysed by 2-oxoisovalerate dehydrogenase E1 component subunit alpha: AVL57_06200; 2-oxoisovalerate dehydrogenase E1 component subunit beta: AVL57_06205.
- 2-Methyl-1-hydroxypropyl-ThPP + Enzyme N6-(lipoyl)lysine <=> [Dihydrolipoyllysine-residue (2-methylpropanoyl)transferase] S-(2-methylpropanoyl)dihydrolipoyllysine + Thiamin diphosphate (R07600, EC 1.2.4.4). Catalysed by 2-oxoisovalerate dehydrogenase E1 component subunit alpha: AVL57_06200; 2-oxoisovalerate dehydrogenase E1 component subunit beta: AVL57_06205.
- (S)-3-Methyl-2-oxopentanoic acid + Thiamin diphosphate => 2-Methyl-1-hydroxybutyl-ThPP. (S)-3-Methyl-2-oxopentanoic acid + Thiamin diphosphate <=> 2-Methyl-1-hydroxybutyl-ThPP + CO2 (R07603, EC 1.2.4.4). Catalysed by 2-oxoisovalerate dehydrogenase E1 component subunit alpha: AVL57_06200; 2-oxoisovalerate dehydrogenase E1 component subunit beta: AVL57_06205.
- Enzyme N6-(lipoyl)lysine + 2-Methyl-1-hydroxybutyl-ThPP => [Dihydrolipoyllysine-residue (2-methylpropanoyl)transferase] S-(2-methylbutanoyl)dihydrolipoyllysine + Thiamin diphosphate. 2-Methyl-1-hydroxybutyl-ThPP + Enzyme N6-(lipoyl)lysine <=> [Dihydrolipoyllysine-residue (2-methylpropanoyl)transferase] S-(2-methylbutanoyl)dihydrolipoyllysine + Thiamin diphosphate (R07604, EC 1.2.4.4). Catalysed by 2-oxoisovalerate dehydrogenase E1 component subunit alpha: AVL57_06200; 2-oxoisovalerate dehydrogenase E1 component subunit beta: AVL57_06205.
- [Dihydrolipoyllysine-residue (2-methylpropanoyl)transferase] S-(2-methylbutanoyl)dihydrolipoyllysine => (S)-2-Methylbutanoyl-CoA + Enzyme N6-(dihydrolipoyl)lysine. (S)-2-Methylbutanoyl-CoA + Enzyme N6-(dihydrolipoyl)lysine <=> CoA + [Dihydrolipoyllysine-residue (2-methylpropanoyl)transferase] S-(2-methylbutanoyl)dihydrolipoyllysine (R03174, EC 2.3.1.168). Catalysed by 2-oxoisovalerate dehydrogenase E2 component (dihydrolipoyl transacylase): AVL57_06210.
- (S)-2-Methylbutanoyl-CoA => 2-Methylbut-2-enoyl-CoA. (S)-2-Methylbutanoyl-CoA + Acceptor <=> 2-Methylbut-2-enoyl-CoA + Reduced acceptor (R03172, EC 1.3.8.7). Catalysed by acyl-CoA dehydrogenase: AVL57_01840, AVL57_12285.
- 2-Methylbut-2-enoyl-CoA => (2S,3S)-3-Hydroxy-2-methylbutanoyl-CoA. (2S,3S)-3-Hydroxy-2-methylbutanoyl-CoA <=> 2-Methylbut-2-enoyl-CoA + H2O (R04204, EC 4.2.1.17). Catalysed by 3-hydroxyacyl-CoA dehydrogenase / enoyl-CoA hydratase / 3-hydroxybutyryl-CoA epimerase: fadJ (AVL57_10050); 3-hydroxyacyl-CoA dehydrogenase / enoyl-CoA hydratase / 3-hydroxybutyryl-CoA epimerase / enoyl-CoA isomerase: fadB (AVL57_03925).
- (2S,3S)-3-Hydroxy-2-methylbutanoyl-CoA <=> 2-Methylacetoacetyl-CoA. (2S,3S)-3-Hydroxy-2-methylbutanoyl-CoA + NAD+ <=> 2-Methylacetoacetyl-CoA + NADH + H+ (R04203, EC 1.1.1.35). Catalysed by 3-hydroxyacyl-CoA dehydrogenase / enoyl-CoA hydratase / 3-hydroxybutyryl-CoA epimerase: fadJ; 3-hydroxyacyl-CoA dehydrogenase / enoyl-CoA hydratase / 3-hydroxybutyryl-CoA epimerase / enoyl-CoA isomerase: fadB.
- 2-Methylacetoacetyl-CoA => Propanoyl-CoA + Acetyl-CoA. Propanoyl-CoA + Acetyl-CoA <=> CoA + 2-Methylacetoacetyl-CoA (R00927, EC 2.3.1.16). Catalysed by acetyl-CoA acyltransferase: fadA (AVL57_03920), AVL57_10055, AVL57_12245.
- Acetyl-CoA <=> Acetoacetyl-CoA. 2 Acetyl-CoA <=> CoA + Acetoacetyl-CoA (R00238, EC 2.3.1.16, 2.3.1.9). Catalysed by acetyl-CoA C-acetyltransferase: AVL57_12245, AVL57_08270; acetyl-CoA acyltransferase: fadA, AVL57_10055, AVL57_12245.
- [Dihydrolipoyllysine-residue (2-methylpropanoyl)transferase] S-(2-methylpropanoyl)dihydrolipoyllysine => 2-Methylpropanoyl-CoA + Enzyme N6-(dihydrolipoyl)lysine. 2-Methylpropanoyl-CoA + Enzyme N6-(dihydrolipoyl)lysine <=> CoA + [Dihydrolipoyllysine-residue (2-methylpropanoyl)transferase] S-(2-methylpropanoyl)dihydrolipoyllysine (R02662, EC 2.3.1.168). Catalysed by 2-oxoisovalerate dehydrogenase E2 component (dihydrolipoyl transacylase): AVL57_06210.
- 2-Methylpropanoyl-CoA => 2-Methylprop-2-enoyl-CoA. 2-Methylpropanoyl-CoA + Acceptor <=> 2-Methylprop-2-enoyl-CoA + Reduced acceptor (R02661, EC 1.3.8.7). Catalysed by acyl-CoA dehydrogenase: AVL57_01840, AVL57_12285.
- 2-Methylprop-2-enoyl-CoA => (S)-3-Hydroxyisobutyryl-CoA. 2-Methylprop-2-enoyl-CoA + H2O <=> (S)-3-Hydroxyisobutyryl-CoA (R04224, EC 4.2.1.17). Catalysed by 3-hydroxyacyl-CoA dehydrogenase / enoyl-CoA hydratase / 3-hydroxybutyryl-CoA epimerase: fadJ; 3-hydroxyacyl-CoA dehydrogenase / enoyl-CoA hydratase / 3-hydroxybutyryl-CoA epimerase / enoyl-CoA isomerase: fadB.
- (S)-3-Hydroxyisobutyrate <=> (S)-Methylmalonate semialdehyde. (S)-3-Hydroxyisobutyrate + NAD+ <=> (S)-Methylmalonate semialdehyde + NADH + H+ (R05066, EC 1.1.1.31). Catalysed by 3-hydroxyisobutyrate dehydrogenase: AVL57_01815.
- (S)-Methylmalonate semialdehyde => Methylmalonate. (S)-Methylmalonate semialdehyde + NAD+ + H2O <=> Methylmalonate + NADH + H+ (R03869, EC 1.2.1.3). Catalysed by aldehyde dehydrogenase (NAD+): AVL57_03670.
- 3-Methylcrotonyl-CoA <=> 3-Hydroxyisovaleryl-CoA. 3-Hydroxyisovaleryl-CoA <=> 3-Methylcrotonyl-CoA + H2O (R04137, EC 4.2.1.17). Catalysed by 3-hydroxyacyl-CoA dehydrogenase / enoyl-CoA hydratase / 3-hydroxybutyryl-CoA epimerase: fadJ; 3-hydroxyacyl-CoA dehydrogenase / enoyl-CoA hydratase / 3-hydroxybutyryl-CoA epimerase / enoyl-CoA isomerase: fadB.
- Acetoacetate <=> Acetoacetyl-CoA. Succinyl-CoA + Acetoacetate <=> Succinate + Acetoacetyl-CoA (R00410, EC 2.8.3.5). Catalysed by 3-oxoacid CoA-transferase subunit A: AVL57_06145; 3-oxoacid CoA-transferase subunit B: AVL57_06140.
- L-Valine <=> 3-Methyl-2-oxobutanoic acid. L-Valine + 2-Oxoglutarate <=> 3-Methyl-2-oxobutanoic acid + L-Glutamate (R01214, EC 2.6.1.42). Catalysed by branched-chain amino acid aminotransferase: AVL57_20620.
- L-Valine <=> 3-Methyl-2-oxobutanoic acid. L-Valine + H2O + NAD+ <=> 3-Methyl-2-oxobutanoic acid + Ammonia + NADH + H+ (R01434, EC 1.4.1.9). Catalysed by leucine dehydrogenase: AVL57_10670.
- 2-Methyl-3-oxopropanoate => Propanoyl-CoA. 2-Methyl-3-oxopropanoate + CoA + NAD+ <=> Propanoyl-CoA + CO2 + NADH + H+ (R00922, EC 1.2.1.27). Catalysed by malonate-semialdehyde dehydrogenase (acetylating) / methylmalonate-semialdehyde dehydrogenase: AVL57_01810, AVL57_01965.
- L-Isoleucine <=> (S)-3-Methyl-2-oxopentanoic acid. L-Isoleucine + 2-Oxoglutarate <=> (S)-3-Methyl-2-oxopentanoic acid + L-Glutamate (R02199, EC 2.6.1.42). Catalysed by branched-chain amino acid aminotransferase: AVL57_20620.
- L-3-Aminoisobutanoate <=> (S)-Methylmalonate semialdehyde. L-Alanine + (S)-Methylmalonate semialdehyde <=> Pyruvate + L-3-Aminoisobutanoate (R04187, EC 2.6.1.18). Catalysed by beta-alanine--pyruvate transaminase: AVL57_01960.

[Compounds on the reference map, across all species]
Acetyl-CoA; Thiamin diphosphate; Succinyl-CoA; Propanoyl-CoA; L-Leucine; 3-Methyl-2-oxobutanoic acid; Acetoacetate; L-Valine; 4-Methyl-2-oxopentanoate; Acetoacetyl-CoA; 2-Methyl-3-oxopropanoate; (S)-3-Hydroxy-3-methylglutaryl-CoA; L-Isoleucine; 2-Methylpropanoyl-CoA; (S)-3-Methyl-2-oxopentanoic acid; (S)-Methylmalonyl-CoA; (R)-3-Amino-2-methylpropanoate; (R)-Methylmalonyl-CoA; Methylmalonate; 3-Methylbutanoyl-CoA; 3-Methylcrotonyl-CoA; 3-Methylglutaconyl-CoA; L-3-Aminoisobutanoate; 2-Methylacetoacetyl-CoA; 2-Methylbut-2-enoyl-CoA; 2-Methylprop-2-enoyl-CoA; (2S,3S)-3-Hydroxy-2-methylbutanoyl-CoA; Branched chain fatty acid; 3-Hydroxyisovaleryl-CoA; (S)-3-Hydroxyisobutyryl-CoA; (S)-3-Hydroxyisobutyrate; (S)-Methylmalonate semialdehyde; Enzyme N6-(lipoyl)lysine; Enzyme N6-(dihydrolipoyl)lysine; 3-Methyl-1-hydroxybutyl-ThPP; [Dihydrolipoyllysine-residue (2-methylpropanoyl)transferase] S-(3-methylbutanoyl)dihydrolipoyllysine; 2-Methyl-1-hydroxypropyl-ThPP; [Dihydrolipoyllysine-residue (2-methylpropanoyl)transferase] S-(2-methylpropanoyl)dihydrolipoyllysine; 2-Methyl-1-hydroxybutyl-ThPP; [Dihydrolipoyllysine-residue (2-methylpropanoyl)transferase] S-(2-methylbutanoyl)dihydrolipoyllysine; (S)-2-Methylbutanoyl-CoA; 3-Hydroxyisovalerate

[Modules complete in this genome]
- Leucine degradation, leucine => acetoacetate + acetyl-CoA (M00036)

[Related pathways]
- Citrate cycle (TCA cycle); Pyrimidine metabolism; Valine, leucine and isoleucine biosynthesis; Propanoate metabolism; Terpenoid backbone biosynthesis
